One subsystem of Aliivibrio_sp_A21_bc65_testmultiplegenomes (TheMEMOLab/SalmonMicrobialGenomeAtlas_SMGA), a genome-scale metabolic model of an organism or community that the file does not name: 15 reactions and 14 genes.

reaction | equation | compartment | EC | gene rule | PMID
ATP phosphoribosyltransferase | ATP + 5-Phospho-alpha-D-ribose 1-diphosphate → Diphosphate + 1-(5-Phosphoribosyl)-ATP | cytosol | 2.4.2.17 | Aliivibrio_sp._A21_bc65__testmultiplegenomes.RAST.CDS.1131 | -
phosphoribosyl-ATP pyrophosphatase | Water + 1-(5-Phosphoribosyl)-ATP → proton + Diphosphate + 1-(5-Phosphoribosyl)-AMP | cytosol | 3.6.1.31 | Aliivibrio_sp._A21_bc65__testmultiplegenomes.RAST.CDS.1124 | -
phosphoribosyl-AMP cyclohydrolase | Water + 1-(5-Phosphoribosyl)-AMP → 1-(5-Phosphoribosyl)-5-[(5-phosphoribosylamino)methylideneamino]imidazole-4-carboxamide | cytosol | 3.5.4.19 | Aliivibrio_sp._A21_bc65__testmultiplegenomes.RAST.CDS.1124 | -
1-(5-phosphoribosyl)-5-[(5-phosphoribosylamino)methylideneamino)imidazole-4-carboxamide isomerase | 1-(5-Phosphoribosyl)-5-[(5-phosphoribosylamino)methylideneamino]imidazole-4-carboxamide ⇌ 5-[(5-phospho-1-deoxyribulos-1-ylamino)methylideneamino]-1-(5-phosphoribosyl)imidazole-4-carboxamide | cytosol | 5.3.1.16 | Aliivibrio_sp._A21_bc65__testmultiplegenomes.RAST.CDS.1126 | -
Imidazole-glycerol-3-phosphate synthase | L-glutamine + 5-[(5-phospho-1-deoxyribulos-1-ylamino)methylideneamino]-1-(5-phosphoribosyl)imidazole-4-carboxamide → 5-Amino-1-(5-Phospho-D-ribosyl)imidazole-4-carboxamide + D-erythro-1-(Imidazol-4-yl)glycerol 3-phosphate + L-glutamate + proton | cytosol | 2.4.2.-, 4.1.3.-, 4.3.2. | Aliivibrio_sp._A21_bc65__testmultiplegenomes.RAST.CDS.1127 or Aliivibrio_sp._A21_bc65__testmultiplegenomes.RAST.CDS.1125 | -
imidazoleglycerol-phosphate dehydratase | D-erythro-1-(Imidazol-4-yl)glycerol 3-phosphate → Water + 3-(Imidazol-4-yl)-2-oxopropyl phosphate | cytosol | 4.2.1.19 | Aliivibrio_sp._A21_bc65__testmultiplegenomes.RAST.CDS.1128 | -
Histidinol-phosphate aminotransferase (EC 2.6.1.9) | 2-Oxoglutarate + L-Histidinol phosphate ⇌ L-glutamate + 3-(Imidazol-4-yl)-2-oxopropyl phosphate | cytosol | 2.6.1.9 | Aliivibrio_sp._A21_bc65__testmultiplegenomes.RAST.CDS.1129 | -
histidinol-phosphatase | Water + L-Histidinol phosphate → L-Histidinol + hydrogenphosphate | cytosol | 3.1.3.15 | Aliivibrio_sp._A21_bc65__testmultiplegenomes.RAST.CDS.1128 | -
L-histidinol:NAD+ oxidoreductase | L-Histidinol + Nicotinamide adenine dinucleotide ⇌ proton + L-Histidinal + Nicotinamide adenine dinucleotide - reduced | cytosol | - | Aliivibrio_sp._A21_bc65__testmultiplegenomes.RAST.CDS.1130 | -
L-histidinal:NAD+ oxidoreductase | Water + L-Histidinal + Nicotinamide adenine dinucleotide → 2 proton + L-histidine + Nicotinamide adenine dinucleotide - reduced | cytosol | - | Aliivibrio_sp._A21_bc65__testmultiplegenomes.RAST.CDS.1130 | -
Histidase | L-histidine → Ammonium + Urocanate | cytosol | - | Aliivibrio_sp._A21_bc65__testmultiplegenomes.RAST.CDS.3022 | -
Urocanase | Water + Urocanate → 4-Imidazolone-5-propanoate | cytosol | 4.2.1.49 | Aliivibrio_sp._A21_bc65__testmultiplegenomes.RAST.CDS.3023 or Aliivibrio_sp._A21_bc65__testmultiplegenomes.RAST.CDS.3024 | -
Imidazolonepropionase | 4-Imidazolone-5-propanoate + Water → N-Formimidoyl-L-glutamate + proton | cytosol | 3.5.2, 3.5.2.7 | Aliivibrio_sp._A21_bc65__testmultiplegenomes.RAST.CDS.3026 | -
formimidoylglutamase | N-Formimidoyl-L-glutamate + Water + proton → Formamide + L-glutamate | cytosol | 3.5.3.8 | Aliivibrio_sp._A21_bc65__testmultiplegenomes.RAST.CDS.3025 | -
Imidazole Acetaldeyde Dehydrogenase | Water + imidazole-4-acetaldehyde + Nicotinamide adenine dinucleotide → 2 proton + imidazol-4-ylacetate + Nicotinamide adenine dinucleotide - reduced | cytosol | 1.2.1.3 | Aliivibrio_sp._A21_bc65__testmultiplegenomes.RAST.CDS.322 | -

Subsystem: Histidine metabolism